One subsystem of Lactobacillus casei strain B900021 (Tjmoutinho/Lactobacillus), a genome-scale metabolic model of Lacticaseibacillus casei: 11 reactions and 7 genes.
The model file names no subsystems; reactions are grouped by the subsystem or pathway that their identifiers have in BiGG, VMH, KEGG or MetaCyc, so a group may be only a fragment of its pathway.

- ATP + L-Glutamate <=> ADP + L-Glutamyl 5-phosphate in the cytosol. ATP:L-glutamate 5-phosphotransferase (EC 2.7.2.11), encoded by 1582__SBML_DOTPSBML_DOT__peg_._21.
- NADPH + H+ + L-Glutamyl 5-phosphate => NADP + Phosphate + L-Glutamate5-semialdehyde in the cytosol. L-glutamate-5-semialdehyde:NADP+ 5-oxidoreductase (phosphorylating) (EC 1.2.1.41), encoded by 1582__SBML_DOTPSBML_DOT__peg_._20.
- L-Glutamate5-semialdehyde => H2O + H+ + 1-Pyrroline-5-carboxylate in the cytosol. L-glutamate 5-semialdehyde dehydratase (spontaneous), no gene assigned.
- NADP + L-Proline <=> NADPH + 2 H+ + 1-Pyrroline-5-carboxylate in the cytosol. L-Proline:NADP+ 5-oxidoreductase (EC 1.5.1.2), encoded by 1582__SBML_DOTPSBML_DOT__peg_._1288.
- NAD + L-Proline <=> NADH + 2 H+ + 1-Pyrroline-5-carboxylate in the cytosol. L-Proline:NAD+ 5-oxidoreductase (EC 1.5.1.2), encoded by 1582__SBML_DOTPSBML_DOT__peg_._1288.
- L-Glutamate + L-Glutamate5-semialdehyde => 2-Oxoglutarate + Ornithine in the cytosol. L-Ornithine:2-oxo-acid aminotransferase (EC 2.6.1.13), no gene assigned.
- Ornithine + H+ => CO2 + Putrescine in the cytosol. L-ornithine carboxy-lyase (putrescine-forming) (EC 4.1.1.17), encoded by 1582__SBML_DOTPSBML_DOT__peg_._796 or 1582__SBML_DOTPSBML_DOT__peg_._2419.
- H2O + NADP + gamma-glutamyl-gamma-butyraldehyde => NADPH + 2 H+ + gamma-Glutamyl-GABA in the cytosol. gamma-glutamyl-gamma aminobutyric acid dehydrogenase (EC 1.2.1.-), encoded by 1582__SBML_DOTPSBML_DOT__peg_._2415.
- H2O + 4-Guanidinobutanamide => NH3 + 4-Guanidinobutanoate in the cytosol. 4-Guanidinobutanamide amidohydrolase (EC 3.5.1.4), encoded by 1582__SBML_DOTPSBML_DOT__peg_._2392.
- H2O + NAD + 4-Aminobutanal => NADH + 2 H+ + GABA in the cytosol. 4-aminobutanal:NAD+ 1-oxidoreductase (EC 1.2.1.-, 1.2.1.19, 1.2.1.3), encoded by 1582__SBML_DOTPSBML_DOT__peg_._2415.
- H2O + NAD + gamma-glutamyl-gamma-butyraldehyde => NADH + 2 H+ + gamma-Glutamyl-GABA in the cytosol. rxn05126 (EC 1.2.1.-), encoded by 1582__SBML_DOTPSBML_DOT__peg_._2415.

Subsystem: Arginine and proline metabolism